Nitrogen metabolism - Escherichia coli O83:H1 NRG 857C (AIEC)
KEGG pathway eln00910
Organism: Escherichia coli O83:H1 NRG 857C (AIEC) (Prokaryotes > Bacteria > Enterobacteria > Escherichia)
Projected from a reference pathway through KEGG orthologs, so not all of it need apply to this organism.
Class: Metabolism > Energy metabolism

## Dissimilatory nitrate reduction, nitrate => ammonia (module M00530, complete in this genome)
1. Nitrate => Nitrite. Nitrite + Acceptor + H2O <=> Nitrate + Reduced acceptor (R00798, EC 1.7.99.-). Catalysed by nitrate reductase / nitrite oxidoreductase, alpha subunit: NRG857_06270, NRG857_07285; nitrate reductase / nitrite oxidoreductase, beta subunit: NRG857_06275, NRG857_07280; nitrate reductase gamma subunit: NRG857_06285, NRG857_07270; nitrate reductase (cytochrome): NRG857_11195; nitrate reductase (cytochrome), electron transfer subunit: napB (NRG857_11180). Alternatively: Nitrate + Hydroquinone <=> Nitrite + Quinone + H2O (R09497, EC 1.7.5.1). Catalysed by nitrate reductase / nitrite oxidoreductase, alpha subunit: NRG857_06270, NRG857_07285; nitrate reductase / nitrite oxidoreductase, beta subunit: NRG857_06275, NRG857_07280; nitrate reductase gamma subunit: NRG857_06285, NRG857_07270. Alternatively: 2 Ferrocytochrome + Nitrate <=> 2 Ferricytochrome + Nitrite + H2O (R03071, EC 1.9.6.1). Catalysed by nitrate reductase (cytochrome): NRG857_11195.
2. Nitrite => Ammonia. Ammonia + 3 NAD+ + 2 H2O <=> Nitrite + 3 NADH + 3 H+ (R00787, EC 1.7.1.15). Catalysed by nitrite reductase (NADH) large subunit: NRG857_16685; nitrite reductase (NADH) small subunit: nirD (NRG857_16690). Alternatively: Ammonia + 2 H2O + 6 Ferricytochrome c <=> Nitrite + 6 Ferrocytochrome c + 6 H+ (R05712, EC 1.7.2.2). Catalysed by nitrite reductase (cytochrome c-552): nrfA (NRG857_20385).

## Further reactions
* Carbamoyl phosphate => Carbamate. ATP + Carbamate <=> ADP + Carbamoyl phosphate (R01395, EC 2.7.2.2). Catalysed by carbamate kinase: NRG857_01585, NRG857_02465, NRG857_14105, NRG857_19070, NRG857_21620.
* Ammonia => L-Glutamine. ATP + L-Glutamate + Ammonia <=> ADP + Orthophosphate + L-Glutamine (R00253, EC 6.3.1.2). Catalysed by glutamine synthetase: glnA (NRG857_19300).
* L-Glutamate <=> Ammonia. L-Glutamate + NADP+ + H2O <=> 2-Oxoglutarate + Ammonia + NADPH + H+ (R00248, EC 1.4.1.13, 1.4.1.4). Catalysed by glutamate dehydrogenase (NADP+): NRG857_08825; glutamate synthase (NADPH) large chain: gltB (NRG857_15930); glutamate synthase (NADPH) small chain: gltD (NRG857_15935).
* L-Glutamine => L-Glutamate. 2 L-Glutamate + NADP+ <=> L-Glutamine + 2-Oxoglutarate + NADPH + H+ (R00114, EC 1.4.1.13). Catalysed by glutamate synthase (NADPH) large chain: gltB; glutamate synthase (NADPH) small chain: gltD.
* CO2 => HCO3-. HCO3- + H+ <=> CO2 + H2O (R10092, EC 4.2.1.1). Catalysed by carbonic anhydrase: NRG857_00655.
* Hydroxylamine => Ammonia. Ammonia + NAD+ + H2O <=> Hydroxylamine + NADH + H+ (R00143, EC 1.7.99.1). Catalysed by hydroxylamine reductase: NRG857_03945.

## Other genes on the map
* NRG857_06265: nitrate/nitrite transporter NarK [K02575]
* NRG857_07290: nitrate/nitrite transporter [K02575]

## Modules complete in this genome
* Dissimilatory nitrate reduction, nitrate => ammonia (M00530)
